One subsystem of filtered-Reactions.tbl (DriesClose/Validation-PaRMMoSaHN), a genome-scale metabolic model of an organism or community that the file does not name: 3 reactions and 3 genes.

1. 3-oxoadipate:NAD+ oxidoreductase, EC 1.3.1.32
   H+ + NADH + Maleylacetate -> NAD + 3-Oxoadipate  (cytosol)
   Genes: EGBHEG_04120 or EGBHEG_26430 or EGBHEG_26450
   KEGG R02988; MetaNetX MNXR107871

2. 3-oxoadipate:NADP+ oxidoreductase, EC 1.3.1.32
   H+ + NADPH + Maleylacetate -> NADP + 3-Oxoadipate  (cytosol)
   Genes: EGBHEG_04120 or EGBHEG_26430 or EGBHEG_26450
   KEGG R02989; MetaNetX MNXR107872

3. maleylacetate reductase, EC 1.3.1.32
   H+ + NADH + 5-Methylmaleylacetate -> NAD + 2-Methyl-3-oxoadipate  (cytosol)
   Genes: EGBHEG_04120 or EGBHEG_26430 or EGBHEG_26450

Genes: EGBHEG_04120, EGBHEG_26430, EGBHEG_26450

Subsystem: 4-chlorocatechol degradation